Tryptophan metabolism in Flavonifractor plautii ATCC 29863
Subsystem of AGORA2 Flavonifractor plautii ATCC 29863, a genome-scale metabolic model of Flavonifractor plautii ATCC 29863, version 2.01. It holds 3 reactions and 7 genes.

1. Acetyl Coenzyme A C-Acetyltransferase (ACACT1r), EC 2.3.1.9
   2 Acetyl-CoA <=> Acetoacetyl-CoA + CoA  (cytosol)
   Genes: (g.26645.CDS.3694 or g.26645.CDS.342 or g.26645.CDS.36 or g.26645.CDS.879 or g.26645.CDS.2310 or g.26645.CDS.2317) or (g.26645.CDS.879 or g.26645.CDS.36 or g.26645.CDS.342 or g.26645.CDS.3694 or g.26645.CDS.2317 or g.26645.CDS.2310)
   Rhea 21039; KEGG R00238; MetaNetX MNXR95194

2. tryptophan synthase (indoleglycerol phosphate) (TRPS3), EC 4.1.2.8, 4.2.1.20
   C-(3-Indolyl)-glycerol 3-phosphate => Glyceraldehyde 3-phosphate + Indole  (cytosol)
   Genes: g.26645.CDS.2427

3. tryptophan synthase (indole) (TRPS2), EC 4.2.1.122, 4.2.1.20
   Indole + L-serine => H2O + L-tryptophan  (cytosol)
   Genes: g.26645.CDS.2427

Genes: g.26645.CDS.3694, g.26645.CDS.342, g.26645.CDS.36, g.26645.CDS.879, g.26645.CDS.2310, g.26645.CDS.2317, g.26645.CDS.2427